One subsystem of KBase model GCF_001682385.1, a genome-scale metabolic model of Azoarcus olearius: 12 reactions and 17 genes.
The model file names no subsystems; reactions are grouped by the subsystem or pathway that their identifiers have in BiGG, VMH, KEGG or MetaCyc, so a group may be only a fragment of its pathway.

1. 5-Amino-2-oxopentanoate:2-oxoglutarate aminotransferase, EC 2.6.1.9
   2-Oxoglutarate + L-histidinol-phosphate <-> L-Glutamate + imidazole acetol-phosphate  (cytosol)
   Genes: dqs_RS05790 and dqs_RS17180
   KEGG R03243

2. N-Formyl-L-glutamate amidohydrolase, EC 3.5.1.68
   H2O + N-Formyl-L-glutamate <-> L-Glutamate + Formate  (cytosol)
   Genes: dqs_RS15470
   KEGG R00525

3. 1-(5-phospho-D-ribosyl)-ATP:diphosphate phospho-alpha-D-ribosyl-transferase, EC 2.4.2.17
   ATP + PRPP -> PPi + H+ + Phosphoribosyl-ATP  (cytosol)
   Genes: dqs_RS04365 or dqs_RS04970
   KEGG R01071

4. Phosphoribosyl-ATP pyrophosphohydrolase, EC 3.6.1.31
   H2O + Phosphoribosyl-ATP -> PPi + 2 H+ + Phosphoribosyl-AMP  (cytosol)
   Genes: dqs_RS17150 and dqs_RS17155
   KEGG R04035

5. 1-(5-phospho-D-ribosyl)-AMP 1,6-hydrolase, EC 3.5.4.19
   H2O + Phosphoribosyl-AMP <-> phosphoribosylformiminoaicar-phosphate  (cytosol)
   Genes: dqs_RS17150 and dqs_RS17155
   KEGG R04037

6. N-(5'-Phospho-D-ribosylformimino)-5-amino-1- (5''-phospho-D-ribosyl)-4-imidazolecarboxamide ketol-isomerase, EC 5.3.1.16
   H+ + phosphoribosylformiminoaicar-phosphate <-> phosphoribulosylformimino-AICAR-phosphate  (cytosol)
   Genes: dqs_RS17165
   KEGG R04640

7. Imidazole-glycerol-3-phosphate synthase, EC 2.4.2.-, 4.1.3.-, 4.3.2.10
   L-Glutamine + phosphoribulosylformimino-AICAR-phosphate -> L-Glutamate + 2 H+ + D-erythro-imidazol-glycerol-phosphate + AICAR  (cytosol)
   Genes: dqs_RS17170 and dqs_RS17160
   KEGG R04558

8. D-erythro-1-(Imidazol-4-yl)glycerol 3-phosphate hydro-lyase, EC 4.2.1.19
   D-erythro-imidazol-glycerol-phosphate -> H2O + imidazole acetol-phosphate  (cytosol)
   Genes: dqs_RS17175
   KEGG R03457

9. L-Histidinol-phosphate phosphohydrolase, EC 3.1.3.15
   H2O + L-histidinol-phosphate -> Phosphate + L-Histidinol  (cytosol)
   Genes: dqs_RS19565 or dqs_RS04215
   KEGG R03013

10. L-Histidinol:NAD+ oxidoreductase, EC 1.1.1.23
   NAD + L-Histidinol <-> NADH + H+ + L-Histidinal  (cytosol)
   Genes: dqs_RS04370
   KEGG R03012

11. L-Histidinal:NAD+ oxidoreductase, EC 1.1.1.23
   H2O + NAD + L-Histidinal -> NADH + 2 H+ + L-Histidine  (cytosol)
   Genes: dqs_RS04370
   KEGG R01163

12. Imidazole acetaldehyde:NAD+ oxidoreductase, EC 1.2.1.3
   H2O + NAD + Imidazole acetaldehyde -> NADH + 2 H+ + 4-Imidazoleacetate  (cytosol)
   Genes: dqs_RS15180 and dqs_RS01150 and dqs_RS15720
   KEGG R04065

Genes: dqs_RS05790, dqs_RS17180, dqs_RS04365, dqs_RS04970, dqs_RS19565, dqs_RS04215, dqs_RS04370, dqs_RS15470, dqs_RS17150, dqs_RS17155, dqs_RS17165, dqs_RS17170, dqs_RS17160, dqs_RS15180, dqs_RS01150, dqs_RS15720, dqs_RS17175

Subsystem: Histidine metabolism